Bradyrhizobium_SEED_model (jplfaria/play): Purine metabolism
Organism: an organism or community that the file does not name
25 reactions.
The model file names no subsystems; reactions are grouped by the subsystem or pathway that their identifiers have in BiGG, VMH, KEGG or MetaCyc, so a group may be only a fragment of its pathway.

1. rxn04457 (rxn04457_c0)
   5-Hydroxy-2-oxo-4-ureido-2,5-dihydro-1H-imidazole-5-carboxylate -> CO2 + (R)-Allantoin  (cytosol_0)
   Genes: unknown gene

2. 2 Deoxyadenosine 5 diphosphate oxidized thioredoxin 2 oxidoreductase (rxn05231_c0), EC 1.17.4.1
   ADP + trdrd -> dADP + trdox + H2O  (cytosol_0)
   Genes: unknown gene

3. Allantoate amidinohydrolase (rxn01746_c0), EC 3.5.3.4
   H2O + Allantoate -> Ureidoglycolate + Urea  (cytosol_0)
   Genes: unknown gene

4. S ureidoglycolate amidohydrolase decarboxylating (rxn00327_c0), EC 3.5.1.116, 3.5.3.19
   H2O + Ureidoglycolate + 2 H+ -> Glyoxalate + CO2 + 2 NH3  (cytosol_0)
   Genes: unknown gene

5. 2 Deoxyguanosine 5 triphosphate oxydized thioredoxin 2 oxidoreductase (rxn05234_c0), EC 1.17.4.2
   GTP + trdrd -> H2O + dGTP + trdox  (cytosol_0)
   Genes: unknown gene

6. ATP GMP phosphotransferase (rxn00239_c0), EC 2.7.4.8
   GDP + ADP -> ATP + GMP + H+  (cytosol_0)
   Genes: unknown gene

7. inosine 5 phosphate NADP plus oxidoreductase aminating (rxn00837_c0), EC 1.6.6.8, 1.7.1.7
   GMP + NADPH + 2 H+ -> NH3 + NADP + IMP  (cytosol_0)
   Genes: unknown gene

8. IMP 1,2-hydrolase (decyclizing) (rxn00832_c0), EC 2.1.2.3, 3.5.4.10
   FAICAR <-> IMP + H2O  (cytosol_0)
   Genes: unknown gene

9. IMP:L-aspartate ligase (GDP-forming) (rxn00838_c0), EC 6.3.4.4
   IMP + GTP + L-Aspartate -> 2 H+ + Phosphate + Adenylosuccinate + GDP  (cytosol_0)
   Genes: unknown gene

10. N6 1 2 dicarboxyethylAMP AMP lyase fumarate forming (rxn00800_c0), EC 4.3.2.2
   Adenylosuccinate -> AMP + Fumarate  (cytosol_0)
   Genes: unknown gene

11. 1 5 Phosphoribosyl 5 amino 4 N succinocarboxamide imidazole AMP lyase (rxn03136_c0), EC 4.3.2.2
   Fumarate + AICAR + H+ <-> SAICAR  (cytosol_0)
   Genes: unknown gene

12. 1 5 Phosphoribosyl 5 amino 4 carboxyimidazole L aspartate ligase ADP forming (rxn03147_c0), EC 6.3.2.6
   ADP + Phosphate + SAICAR + H+ <-> 5'-Phosphoribosyl-4-carboxy-5-aminoimidazole + L-Aspartate + ATP  (cytosol_0)
   Genes: unknown gene

13. Xanthosine-5'-phosphate:ammonia ligase (AMP-forming) (rxn00916_c0), EC 6.3.4.1, 6.3.5.2
   PPi + GMP + AMP + 3 H+ -> NH3 + XMP + ATP  (cytosol_0)
   Genes: unknown gene

14. XMP:pyrophosphate phosphoribosyltransferase (rxn01544_c0), EC 2.4.2.22, 2.4.2.8
   XMP + PPi + H+ -> XAN + PRPP  (cytosol_0)
   Genes: unknown gene

15. amidophosphoribosyltransferase (rxn00790_c0), EC 2.4.2.14
   H2O + L-Glutamine + PRPP -> 5-Phosphoribosylamine + PPi + L-Glutamate  (cytosol_0)

16. 5 Phosphoribosylformylglycinamide L glutamine amido ligase ADP forming (rxn03084_c0), EC 6.3.5.3
   Phosphate + ADP + L-Glutamate + 5'-Phosphoribosylformylglycinamidine + H+ -> L-Glutamine + ATP + H2O + N-Formyl-GAR  (cytosol_0)
   Genes: unknown gene

17. 10 Formyltetrahydrofolate 5 phosphoribosylglycinamide formyltransferase (rxn03004_c0), EC 2.1.2.2
   N-Formyl-GAR + H+ + Tetrahydrofolate <-> GAR + 10-Formyltetrahydrofolate  (cytosol_0)
   Genes: unknown gene

18. 10 Formyltetrahydrofolate 5 phosphoribosyl 5 amino 4 imidazolecarboxamide formyltransferase (rxn03137_c0), EC 2.1.2.3
   10-Formyltetrahydrofolate + AICAR <-> FAICAR + Tetrahydrofolate  (cytosol_0)
   Genes: unknown gene

19. 5-Phospho-D-ribosylamine:glycine ligase (ADP-forming) (rxn02895_c0), EC 6.3.4.13
   GAR + ADP + H+ + Phosphate -> ATP + Glycine + 5-Phosphoribosylamine  (cytosol_0)
   Genes: unknown gene

20. Ribose-5-phosphate:ammonia ligase (ADP-forming) (rxn00774_c0), EC 6.3.4.7
   5-Phosphoribosylamine + H+ + Phosphate + ADP -> ATP + NH3 + ribose-5-phosphate  (cytosol_0)
   Genes: unknown gene

21. Xanthine:oxygen oxidoreductase (rxn01524_c0), EC 1.17.3.2
   O2 + XAN + H2O -> Urate + H2O2  (cytosol_0)
   Genes: unknown gene

22. Urate:oxygen oxidoreductase (rxn01523_c0), EC 1.7.3.3
   H2O + Urate + O2 -> H2O2 + 5-Hydroxyisourate  (cytosol_0)
   Genes: unknown gene

23. ATP:adenosine 5'-phosphotransferase (rxn00134_c0), EC 2.7.1.20, 2.7.1.74
   AMP + ADP + H+ -> Adenosine + ATP  (cytosol_0)
   Genes: unknown gene

24. 2 Formamido N1 5 phosphoribosylacetamidine cyclo ligase ADP forming (rxn02937_c0), EC 6.3.3.1
   ADP + AIR + H+ + Phosphate <-> ATP + 5'-Phosphoribosylformylglycinamidine  (cytosol_0)
   Genes: unknown gene

25. nucleoside disphosphate kinase (rxn00237_c0), EC 2.7.4.6
   ATP + GDP <-> GTP + ADP  (cytosol_0)